Cacetobut_824Reg_lcts (ErlonMendes/Engenharia-Quimica-MATLAB): Sugars metabolism
Organism: Clostridium acetobutylicum ATCC 824
19 reactions and 31 genes.

1. L-arabinose isomerase (ARAI), EC 5.3.1.4, 5.3.1.5
   L-Arabinose <=> L-Ribulose  (cytosol)
   Genes: CAC1342 or CAC1346

2. fructokinase (FRUKUCTOKINASE)
   ATP + D-Fructose => ADP + H+ + D-Fructose 6-phosphate  (cytosol)
   Genes: CAC1523 or CAC0424

3. mannose-6-phosphate isomerase (MAN6PI), EC 5.3.1.8
   D-Mannose 6-phosphate <=> D-Fructose 6-phosphate  (cytosol)
   Genes: CAC2918 or CAC1388

4. galactokinase (GALK)
   ATP + D-Galactose => ADP + H+ + alpha-D-Galactose 1-phosphate  (cytosol)
   Genes: CAC2959

5. UDPglucose--hexose-1-phosphate uridylyltransferase (UGLT), EC 2.7.7.12
   alpha-D-Galactose 1-phosphate + UDPglucose <=> D-Glucose 1-phosphate + UDPgalactose  (cytosol)
   Genes: CAC2844 or CAC2961

6. phosphoglucomutase (PGMT), EC 5.4.2.2, 5.4.2.5, 5.4.2.8
   D-Glucose 1-phosphate <=> alpha-D-glucose 6-phosphate  (cytosol)
   Genes: CAC2337

7. UDPglucose 4-epimerase (UDPG4E), EC 5.1.3.2
   UDPglucose <=> UDPgalactose  (cytosol)
   Genes: CAC1429 or CAC2960 or CAC2334 or CAC0794

8. xylulokinase (XYLK), EC 2.7.1.17
   ATP + D-Xylulose => ADP + H+ + D-Xylulose 5-phosphate  (cytosol)
   Genes: CAC2612

9. L-ribulose-phosphate 4-epimerase (RBP4E), EC 5.1.3.4
   L-Ribulose 5-phosphate <=> D-Xylulose 5-phosphate  (cytosol)
   Genes: CAC1341

10. phosphomannomutase (PMANM), EC 5.4.2.8
   D-Mannose 1-phosphate <=> D-Mannose 6-phosphate  (cytosol)
   Genes: CAC2337 or CAC2981

11. aldose-1-epimerase (GALM2pp), EC 5.1.3.3
   alpha D-Glucose <=> beta D-Glucose  (cytosol)
   Genes: CAC1349

12. D-mannonate hydrolyase (MNNH), EC 4.2.1.8
   D-Mannonate => H2O + 2-Dehydro-3-deoxy-D-gluconate  (cytosol)
   Genes: CAC1332

13. 2-dehydro-3-deoxygluconokinase (DDGLK), EC 2.7.1.178, 2.7.1.45
   ATP + 2-Dehydro-3-deoxy-D-gluconate => ADP + H+ + 2-Dehydro-3-deoxy-D-gluconate 6-phosphate  (cytosol)
   Genes: CAC0395

14. glycogen phosphorylase (GLCP)
   Phosphate + (R)-Glycerate => D-Glucose 1-phosphate  (cytosol)
   Genes: CAC1664 or CAC0857

15. glucuronate isomerase (D-glucuronate) (GUI1), EC 5.3.1.12
   D-Glucuronate <=> D-Fructuronate  (cytosol)
   Genes: CAC0692

16. glucuronate isomerase (D-galacturonate) (GUI2), EC 5.3.1.12
   D-Galacturonate <=> D-Tagaturonate  (cytosol)
   Genes: CAC0692

17. phosphoglucomutase (PGMTB)
   beta-D-glucose 1-phosphate <=> beta-D-glucose 6-phosphate  (cytosol)
   Genes: CAC2614 or CAC0153 or CAC0855 or CAC0632

18. dTDPglucose 4,6-dehydratase (TDPGDH), EC 4.2.1.46
   dTDPglucose => H2O + dTDP-4-dehydro-6-deoxy-D-glucose  (cytosol)
   Genes: CAC2166 or CAC2332

19. alpha-amylase (AAMYL)
   Starch C12H20O10 => Dextrin C12H20O10  (extracellular space)
   Genes: CAP0098 or CAP0168